Threonine and Lysine Metabolism in Escherichia coli (genome 562.51573)
Subsystem of BiGGr 562_51573, a genome-scale metabolic model of Escherichia coli (genome 562.51573). It holds 19 reactions and 25 genes.
The model file names no subsystems; reactions are grouped by the subsystem or pathway that their identifiers have in BiGG, VMH, KEGG or MetaCyc, so a group may be only a fragment of its pathway.

1. succinyl-diaminopimelate desuccinylase, EC 3.5.1.18
   H2O + N-(3-carboxylatopropionyl)-LL-2,6-diaminopimelate(2-) → (2S,6S)-2,6-diaminopimelic acid dizwitterion + succinate(2-)  (cytosol)
   Genes: JMAGHBGH_03056
   Rhea 22608

2. diaminopimelate epimerase, EC 5.1.1.7
   (2S,6S)-2,6-diaminopimelic acid dizwitterion ⇌ meso-2,6-diaminopimelic acid dizwitterion  (cytosol)
   Genes: JMAGHBGH_00665
   Rhea 15393

3. diaminopimelate decarboxylase, EC 4.1.1.20
   meso-2,6-diaminopimelic acid dizwitterion + hydron → CO2 + L-lysinium(1+)  (cytosol)
   Genes: JMAGHBGH_04067
   Rhea 15101

4. lysine 2,3-aminomutase, EC 5.4.3.2
   L-lysinium(1+) ⇌ (3S)-3,6-diammoniohexanoate  (cytosol)
   Genes: JMAGHBGH_01288
   Rhea 19177

5. lysine decarboxylase, EC 4.1.1.18
   hydron + L-lysinium(1+) → cadaverine(2+) + CO2  (cytosol)
   Genes: JMAGHBGH_04592 or JMAGHBGH_03635
   Rhea 22352

6. homoserine kinase, EC 2.7.1.39
   ATP(4-) + L-homoserine → ADP(3-) + hydron + O-phosphonato-L-homoserine(2-)  (cytosol)
   Genes: JMAGHBGH_00827
   Rhea 13985

7. aspartate kinase, EC 2.7.2.4
   L-aspartate(1-) + ATP(4-) ⇌ 4-phosphonato-L-aspartic acid(2-) + ADP(3-)  (cytosol)
   Genes: JMAGHBGH_00828 or JMAGHBGH_00190 or JMAGHBGH_03504
   Rhea 23776

8. aspartate-semialdehyde dehydrogenase, EC 1.2.1.11
   L-aspartic acid 4-semialdehyde + NADP(3-) + phosphate ⇌ 4-phosphonato-L-aspartic acid(2-) + hydron + NADPH(4-)  (cytosol)
   Genes: JMAGHBGH_01066
   Rhea 24284

9. dihydrodipicolinate reductase (NADPH), EC 1.3.1.26
   (S)-2,3-dihydrodipicolinate(2-) + hydron + NADPH(4-) → NADP(3-) + (S)-2,3,4,5-tetrahydrodipicolinate(2-)  (cytosol)
   Genes: JMAGHBGH_00799

10. homoserine dehydrogenase (NADPH), EC 1.1.1.3
   L-homoserine + NADP(3-) ⇌ L-aspartic acid 4-semialdehyde + hydron + NADPH(4-)  (cytosol)
   Genes: JMAGHBGH_00190 or JMAGHBGH_00828
   Rhea 15761

11. dihydrodipicolinate synthase
   L-aspartic acid 4-semialdehyde + pyruvate → (S)-2,3-dihydrodipicolinate(2-) + 2 H2O + hydron  (cytosol)
   Genes: JMAGHBGH_03064
   Rhea 14845

12. L-allo-threonine dehydrogenase, EC 1.1.1.381
   L-allothreonine zwitterion + NADP(3-) ⇌ L-2-amino-3-oxobutanoic acid + hydron + NADPH(4-)  (cytosol)
   Genes: JMAGHBGH_01775
   Rhea 30055

13. L-2-amino-3-oxobutanoate decarboxylation (spontaneous), EC 1.1.1.381
   L-2-amino-3-oxobutanoic acid + hydron → ammonioacetone + CO2  (cytosol)
   Genes: GAP
   Rhea 25653

14. aminopropanol dehydrogenase reversible, EC 1.1.1.75, 2.3.1.37
   ammonioacetone + hydron + NADH(2-) ⇌ (2R)-2-hydroxypropylammonium + NAD(1-)  (cytosol)
   Genes: JMAGHBGH_00200
   Rhea 16517

15. tetrahydrodipicolinate succinylase, EC 2.3.1.117
   H2O + succinyl-CoA(5-) + (S)-2,3,4,5-tetrahydrodipicolinate(2-) → coenzyme A(4-) + L-2-succinylamino-6-oxoheptanedioate(3-)  (cytosol)
   Genes: JMAGHBGH_04613
   Rhea 17325

16. succinyldiaminopimelate transaminase, EC 2.6.1.17
   2-oxoglutarate(2-) + N-(3-carboxylatopropionyl)-LL-2,6-diaminopimelate(2-) ⇌ L-glutamate(1-) + L-2-succinylamino-6-oxoheptanedioate(3-)  (cytosol)
   Genes: JMAGHBGH_00987 or JMAGHBGH_02715 or JMAGHBGH_01967 or JMAGHBGH_02715 or JMAGHBGH_03893
   Rhea 11960

17. phospho-L-threonine phosphatase (periplasmic), EC 3.1.3
   H2O + O-phosphonato-L-threonine(2-) → phosphate + L-threonine zwitterion  (periplasm)
   Genes: JMAGHBGH_03549 or JMAGHBGH_04844
   Rhea 30579

18. L-allo-Threonine Aldolase
   L-allothreonine zwitterion → acetaldehyde + glycine  (cytosol)
   Genes: JMAGHBGH_03124 or JMAGHBGH_02936
   Rhea 26209

19. Threonine aldolase, EC 4.1.2.48, 4.1.2.5
   L-threonine zwitterion → acetaldehyde + glycine  (cytosol)
   Genes: JMAGHBGH_03124 or JMAGHBGH_02936
   Rhea 19625